1680.0 (lanl/friendlyNets): Exchange and demand reactions
Organism: Bifidobacterium adolescentis
71 reactions.

Boundary reactions, extracellular space, both ways: L-methionine R-oxide; Pb; Salicin; L-Proline; Na+; Cd2+; GLUM; D-Fructose; H2O; Cu2+; H+; L-Leucine; D-Mannitol; Cys-Gly; NH3; Ni2+; Fe2+; Maltose; K+; Glycerol; Phosphate; L-Methionine; Zn2+; Sucrose; Dulcose; L-Glutamate; GABA; L-Arginine; D-Methionine; N-Acetyl-D-glucosamine; Ursin; XAN; Allantoin; Riboflavin; Amylotriose; Sorbitol; Cytosine; D-Mannose; Thiamin; L-Tryptophan; Mn2+; Co2+; L-Methionine S-oxide; Cl-; Hg2+; D-Glucose; TRHL; HYXN; Mg; Maltohexaose; L-Tyrosine; L-Isoleucine; BIOT; Uracil; L-Glutamine; L-Valine; Thymine; L-Phenylalanine; Ala-Ala; fe3; CO2.

Boundary reactions, cytosol, leaves the system: Biomass; glycogen(n-1); S-Adenosyl-4-methylthio-2-oxobutanoate.

Boundary reactions, extracellular space, leaves the system: 7-8-Diaminononanoate.

Boundary reactions, extracellular space, enters the system: GSH; Ca2+; 8-Amino-7-oxononanoate; Heme; Dephospho-CoA; 1,2-Diacyl-sn-glycerol dioctadecanoyl.